999422.3 (emmamglass/ProbioticsAndWomensHealth): Vitamin B6 metabolism
Organism: Segatella maculosa OT 289
7 reactions and 5 genes.
The model file names no subsystems; reactions are grouped by the subsystem or pathway that their identifiers have in BiGG, VMH, KEGG or MetaCyc, so a group may be only a fragment of its pathway.
Identifiers like pdt:Prede_0874 are KEGG genes, often of other species, which seem to stand in for this genome's matching genes.

reaction | equation | compartment | EC | gene rule | PMID
NAD-dependent threonine 4-phosphate dehydrogenase | 4-(Phosphonooxy)-threonine + NAD <-> 2-Amino-3-oxo-4-phosphonooxybutyrate + NADH + H+ | cytosol | 1.1.1.262 | pdt:Prede_0874 or rhj:HZY79_12550 | -
rxn05116 | H+ + 2-Amino-3-oxo-4-phosphonooxybutyrate -> 3-Amino-2-oxopropyl phosphate + CO2 | cytosol | - | pdt:Prede_0874 or rhj:HZY79_12550 | -
Rxnbwi-11.D | Pyridoxal + ATP <-> Pyridoxal phosphate + ADP + H+ | cytosol | 2.7.1.35 | poc:NCTC13071_00816 | -
2.7.1.35 (Plastidal) | Pyridoxol + ATP <-> Pyridoxine phosphate + ADP + H+ | cytosol | 2.7.1.-, 2.7.1.35 | poc:NCTC13071_00816 | -
2.7.1.35 (Plastidal) | PM + ATP <-> Pyridoxamine phosphate + ADP + H+ | cytosol | 2.7.1.35 | poc:NCTC13071_00816 | -
O-Phospho-4-hydroxy-L-threonine phospho-lyase (adding water) | H2O + 4-(Phosphonooxy)-threonine -> 4-Hydroxy-L-threonine + Phosphate | cytosol | 4.2.3.1 | poc:NCTC13071_01645 | -
O-Phospho-4-hydroxy-L-threonine:2-oxoglutarate aminotransferase | 4-(Phosphonooxy)-threonine + 2-Oxoglutarate <-> 2-Oxo-3-hydroxy-4-phosphobutanoate + L-Glutamate | cytosol | 2.6.1.52 | poc:NCTC13071_01881 | -